One subsystem of 2702.338 (emmamglass/bacterialvaginosis_interactions), a genome-scale metabolic model of Gardnerella vaginalis: 4 reactions and 3 genes.
The model file names no subsystems; reactions are grouped by the subsystem or pathway that their identifiers have in BiGG, VMH, KEGG or MetaCyc, so a group may be only a fragment of its pathway.
Gene identifiers with a prefix, such as gvh:HMPREF9231_0304, appear to be sequence matches in KEGG and can belong to other species.

reaction | equation | compartment | EC | gene rule | PMID
Propionyl-Coa Carboxylase | Propionyl-CoA + H2CO3 + ATP => D-methylmalonyl-CoA + ADP + Phosphate + H+ | cytosol | 6.4.1.3 | gvh:HMPREF9231_0304 or gva:HMPREF0424_1199 | -
Valine Transaminase | 2-Oxoglutarate + L-Valine <=> 3-Methyl-2-oxobutanoate + L-Glutamate | cytosol | 2.6.1.42, 2.6.1.6 | gva:HMPREF0424_0858 | -
Isoleucine Transaminase | L-Isoleucine + 2-Oxoglutarate <=> 3MOP + L-Glutamate | cytosol | 2.6.1.42 | gva:HMPREF0424_0858 | -
BRANCHED-CHAINAMINOTRANSFERLEU-RXN | L-Leucine + 2-Oxoglutarate <=> 4MOP + L-Glutamate | cytosol | 2.6.1.42, 2.6.1.6, 2.6.1.67 | gva:HMPREF0424_0858 | -

Subsystem: Valine, leucine and isoleucine degradation